Pathway: Metabolic pathways - Aeromonas rivipollensis (part 7 of 8)
KEGG pathway arv01100
Organism: Aeromonas rivipollensis (Prokaryotes > Bacteria > other Gammaproteobacteria > Aeromonas)
Genes are placed on KEGG's reference pathway by orthology. The organism may not use every step.

Further reactions
  L-Serine <=> D-Serine (R00589, EC 5.1.1.10). Catalysed by amino-acid racemase: C7N77_00365; amino-acid racemase: alr.
  D-Serine <=> Pyruvate. D-Serine <=> Pyruvate + Ammonia (R00221, EC 4.3.1.18). Catalysed by D-serine dehydratase: C7N77_10490.
  L-Serine <=> Dehydroalanine. L-Serine <=> Dehydroalanine + H2O (R00590, EC 4.3.1.17). Catalysed by L-serine dehydratase: C7N77_14745, C7N77_14755.
  L-Serine <=> 5,10-Methylenetetrahydromethanopterin. L-Serine + 5,6,7,8-Tetrahydromethanopterin <=> 5,10-Methylenetetrahydromethanopterin + Glycine + H2O (R09099, EC 2.1.2.1). Catalysed by glycine hydroxymethyltransferase: glyA.
  Chitin <=> N-Acetyl-D-glucosamine. Chitin + H2O <=> N-Acetyl-D-glucosamine + Chitin (R01206, EC 3.2.1.14). Catalysed by chitinase: C7N77_08390.
  N-Acetyl-D-glucosamine <=> N-Acetyl-alpha-D-glucosamine 1-phosphate. N-Acetyl-D-glucosamine + ATP <=> N-Acetyl-alpha-D-glucosamine 1-phosphate + ADP (R08968, EC 2.7.1.162, 2.7.1.-). Catalysed by N-acetylmuramate 1-kinase: C7N77_08270.
  Chitin <=> Chitobiose. Chitin + H2O <=> Chitobiose + Chitin (R02334, EC 3.2.1.14). Catalysed by chitinase: C7N77_08390.
  Chitobiose <=> N-Acetyl-D-glucosamine. Chitobiose + H2O <=> 2 N-Acetyl-D-glucosamine (R00022, EC 3.2.1.52). Catalysed by hexosaminidase: C7N77_18215, C7N77_18895.
  Uroporphyrinogen I <=> Coproporphyrinogen I. Uroporphyrinogen I <=> Coproporphyrinogen I + 4 CO2 (R04972, EC 4.1.1.37). Catalysed by uroporphyrinogen decarboxylase: C7N77_07325.
  Heme <=> Heme O. Heme + H2O + trans,trans-Farnesyl diphosphate <=> Heme O + Diphosphate (R07411, EC 2.5.1.141). Catalysed by heme o synthase: C7N77_06730, C7N77_10770.
  Heme O <=> Heme A. Heme O + H2O + 2 Acceptor <=> Heme A + 2 Reduced acceptor (R07412, EC 1.17.99.9). Catalysed by heme a synthase: C7N77_06725.
  Hydroxyproline <=> L-1-Pyrroline-3-hydroxy-5-carboxylate. Hydroxyproline + NAD+ <=> L-1-Pyrroline-3-hydroxy-5-carboxylate + NADH + H+ (R03291, EC 1.5.1.2). Catalysed by pyrroline-5-carboxylate reductase: C7N77_01365.
  Hydroxyproline <=> L-1-Pyrroline-3-hydroxy-5-carboxylate. Hydroxyproline + NADP+ <=> L-1-Pyrroline-3-hydroxy-5-carboxylate + NADPH + H+ (R03293, EC 1.5.1.2). Catalysed by pyrroline-5-carboxylate reductase: C7N77_01365.
  alpha-D-Ribose 1-phosphate <=> D-Ribose 5-phosphate (R01057, EC 5.4.2.2, 5.4.2.7). Catalysed by phosphoglucomutase: C7N77_18145; phosphopentomutase: C7N77_01495.
  UMP <=> UTP. UTP + H2O <=> UMP + Diphosphate (R00662, EC 3.6.1.9, 3.6.1.-). Catalysed by nucleoside triphosphate diphosphatase: C7N77_07480; nucleoside triphosphate pyrophosphatase: C7N77_02515; UTP pyrophosphatase: C7N77_15790.
  UMP <=> Uridine. UMP + H2O <=> Uridine + Orthophosphate (R00963, EC 3.1.3.5, 3.1.3.-). Catalysed by 5'-nucleotidase: C7N77_15780, C7N77_19155; 5'-nucleotidase: C7N77_12375; 5'/3'-nucleotidase: C7N77_07515; pyrimidine 5'-nucleotidase: C7N77_13630; 5'-nucleotidase / UDP-sugar diphosphatase: ushA.
  UMP <=> Uracil. UMP + Diphosphate <=> Uracil + 5-Phospho-alpha-D-ribose 1-diphosphate (R00966, EC 2.4.2.9). Catalysed by uracil phosphoribosyltransferase: C7N77_11325.
  UMP <=> Uridine. UTP + Uridine <=> UDP + UMP (R00967). Catalysed by uridine kinase: C7N77_14320.
  UMP <=> Uridine. GTP + Uridine <=> GDP + UMP (R00968, EC 2.7.1.48). Catalysed by uridine kinase: C7N77_14320.
  UMP <=> Uridine. ITP + Uridine <=> IDP + UMP (R00970). Catalysed by uridine kinase: C7N77_14320.
  UMP <=> Uridine. dGTP + Uridine <=> dGDP + UMP (R01880). Catalysed by uridine kinase: C7N77_14320.
  UMP <=> Uridine. dTTP + Uridine <=> dTDP + UMP (R02097). Catalysed by uridine kinase: C7N77_14320.
  UMP <=> Uridine. dCTP + Uridine <=> dCDP + UMP (R02327). Catalysed by uridine kinase: C7N77_14320.
  UMP <=> Uridine. dUTP + Uridine <=> dUDP + UMP (R02332). Catalysed by uridine kinase: C7N77_14320.
  UMP <=> Uracil. UMP + H2O <=> Uracil + D-Ribose 5-phosphate (R12955, EC 3.2.2.10). Catalysed by pyrimidine/purine-5'-nucleotide nucleosidase: C7N77_09140.
  Riboflavin <=> FMN. FMN + H2O <=> Riboflavin + Orthophosphate (R00548, EC 3.1.3.102). Catalysed by FMN hydrolase / 5-amino-6-(5-phospho-D-ribitylamino)uracil phosphatase: C7N77_02240.
  Thiamin diphosphate <=> Thiamin monophosphate. Thiamin diphosphate + H2O <=> Thiamin monophosphate + Orthophosphate (R00615, EC 3.6.1.-). Catalysed by ribosome biogenesis GTPase / thiamine phosphate phosphatase: C7N77_20505.
  Thiamin diphosphate <=> Thiamin triphosphate. Thiamin diphosphate + ADP <=> Thiamin triphosphate + AMP (R11319, EC 2.7.4.3). Catalysed by adenylate kinase: C7N77_16155.
  Inositol 1-phosphate <=> myo-Inositol. Inositol 1-phosphate + H2O <=> myo-Inositol + Orthophosphate (R01185, EC 3.1.3.25). Catalysed by myo-inositol-1(or 4)-monophosphatase: C7N77_12450, C7N77_17330.
  Menaquinone <=> Menaquinol. Menaquinone + H+ + NADH <=> Menaquinol + NAD+ (R02964, EC 1.6.5.2). Catalysed by NAD(P)H dehydrogenase (quinone): C7N77_20705.
  2-Polyprenyl-6-methoxyphenol <=> 2-Polyprenyl-6-methoxy-1,4-benzoquinone. 2-Polyprenyl-6-methoxyphenol + Oxygen <=> 2-Polyprenyl-6-methoxy-1,4-benzoquinone + H2O (R08773, EC 1.14.13.-). Catalysed by 2-octaprenyl-6-methoxyphenol hydroxylase: C7N77_12540.
  2-Polyprenyl-6-methoxy-1,4-benzoquinone <=> 2-Polyprenyl-3-methyl-6-methoxy-1,4-benzoquinone. 2-Polyprenyl-6-methoxy-1,4-benzoquinone + S-Adenosyl-L-methionine <=> 2-Polyprenyl-3-methyl-6-methoxy-1,4-benzoquinone + S-Adenosyl-L-homocysteine (R08774). Catalysed by demethylmenaquinone methyltransferase / 2-methoxy-6-polyprenyl-1,4-benzoquinol methylase: C7N77_04365.
  2-Polyprenyl-3-methyl-6-methoxy-1,4-benzoquinone <=> 2-Polyprenyl-3-methyl-5-hydroxy-6-methoxy-1,4-benzoquinone. 2-Polyprenyl-3-methyl-6-methoxy-1,4-benzoquinone + Reduced acceptor + Oxygen <=> 2-Polyprenyl-3-methyl-5-hydroxy-6-methoxy-1,4-benzoquinone + Acceptor + H2O (R08775, EC 1.14.13.-). Catalysed by 3-demethoxyubiquinol 3-hydroxylase: ubiF.
  Links Ubiquinol and Ubiquinone. 2 Ubiquinol + Oxygen + 4 H+ <=> 2 Ubiquinone + 2 H2O + 4 H+ (R11325, EC 7.1.1.7). Catalysed by cytochrome bd ubiquinol oxidase subunit I: C7N77_00615, C7N77_17660; cytochrome bd ubiquinol oxidase subunit II: cydB (C7N77_00610), cydB (C7N77_17655).
  Links Ubiquinol and Ubiquinone. 2 Ubiquinol + Oxygen + 8 H+ <=> 2 Ubiquinone + 2 H2O + 8 H+ (R11335, EC 7.1.1.3). Catalysed by cytochrome o ubiquinol oxidase subunit II: C7N77_10750; cytochrome o ubiquinol oxidase subunit I: C7N77_10755.
  meso-2,6-Diaminoheptanedioate <=> UDP-N-acetylmuramoyl-L-alanyl-gamma-D-glutamyl-meso-2,6-diaminopimelate. ATP + UDP-N-acetylmuramoyl-L-alanyl-D-glutamate + meso-2,6-Diaminoheptanedioate <=> ADP + Orthophosphate + UDP-N-acetylmuramoyl-L-alanyl-gamma-D-glutamyl-meso-2,6-diaminopimelate (R02788, EC 6.3.2.13). Catalysed by UDP-N-acetylmuramoyl-L-alanyl-D-glutamate--2,6-diaminopimelate ligase: C7N77_06305.
  UDP-N-acetylmuramoyl-L-alanyl-gamma-D-glutamyl-meso-2,6-diaminopimelate <=> UDP-N-acetylmuramoyl-L-alanyl-D-glutamyl-6-carboxy-L-lysyl-D-alanyl-D-alanine. ATP + UDP-N-acetylmuramoyl-L-alanyl-gamma-D-glutamyl-meso-2,6-diaminopimelate + D-Alanyl-D-alanine <=> ADP + Orthophosphate + UDP-N-acetylmuramoyl-L-alanyl-D-glutamyl-6-carboxy-L-lysyl-D-alanyl-D-alanine (R04617, EC 6.3.2.10). Catalysed by UDP-N-acetylmuramoyl-tripeptide--D-alanyl-D-alanine ligase: C7N77_06310.
  UDP-N-acetylmuramoyl-L-alanyl-D-glutamyl-6-carboxy-L-lysyl-D-alanyl-D-alanine <=> Undecaprenyl-diphospho-N-acetylmuramoyl-L-alanyl-D-glutamyl-meso-2,6-diaminopimeloyl-D-alanyl-D-alanine. UDP-N-acetylmuramoyl-L-alanyl-D-glutamyl-6-carboxy-L-lysyl-D-alanyl-D-alanine + di-trans,poly-cis-Undecaprenyl phosphate <=> UMP + Undecaprenyl-diphospho-N-acetylmuramoyl-L-alanyl-D-glutamyl-meso-2,6-diaminopimeloyl-D-alanyl-D-alanine (R05630, EC 2.7.8.13). Catalysed by phospho-N-acetylmuramoyl-pentapeptide-transferase: C7N77_06315.
  Undecaprenyl-diphospho-N-acetylmuramoyl-L-alanyl-D-glutamyl-meso-2,6-diaminopimeloyl-D-alanyl-D-alanine <=> Undecaprenyl-diphospho-N-acetylmuramoyl-(N-acetylglucosamine)-L-alanyl-D-glutamyl-meso-2,6-diaminopimeloyl-D-alanyl-D-alanine. Undecaprenyl-diphospho-N-acetylmuramoyl-L-alanyl-D-glutamyl-meso-2,6-diaminopimeloyl-D-alanyl-D-alanine + UDP-N-acetyl-alpha-D-glucosamine <=> Undecaprenyl-diphospho-N-acetylmuramoyl-(N-acetylglucosamine)-L-alanyl-D-glutamyl-meso-2,6-diaminopimeloyl-D-alanyl-D-alanine + UDP (R05032, EC 2.4.1.227). Catalysed by UDP-N-acetylglucosamine--N-acetylmuramyl-(pentapeptide) pyrophosphoryl-undecaprenol N-acetylglucosamine transferase: murG (C7N77_06330).
  UDP-glucose <=> D-Glucose 1-phosphate. UDP-glucose + H2O <=> UMP + D-Glucose 1-phosphate (R00287, EC 3.6.1.9). Catalysed by nucleoside triphosphate diphosphatase: C7N77_07480.
  Sucrose <=> D-Glucose + D-Fructose. Sucrose + H2O <=> D-Fructose + D-Glucose (R00801, EC 3.2.1.20, 3.2.1.26). Catalysed by alpha-glucosidase: C7N77_05005; beta-fructofuranosidase: C7N77_10590.
  alpha,alpha'-Trehalose 6-phosphate <=> D-Glucose. H2O + alpha,alpha'-Trehalose 6-phosphate <=> D-Glucose + D-Glucose 6-phosphate (R00837, EC 3.2.1.93). Catalysed by trehalose-6-phosphate hydrolase: treC (C7N77_06585).
  UDP-glucose <=> Cellulose. UDP-glucose + Cellulose <=> UDP + Cellulose (R02889, EC 2.4.1.12). Catalysed by cellulose synthase (UDP-forming): bcsA (C7N77_00750).
  Cellobiose <=> D-Glucose. Cellobiose + H2O <=> 2 D-Glucose (R00306, EC 3.2.1.21). Catalysed by beta-glucosidase: C7N77_14950.
  Cellodextrin <=> Cellobiose. Cellodextrin + (n-2) H2O <=> (n-2) D-Glucose + Cellobiose (R02887, EC 3.2.1.21). Catalysed by beta-glucosidase: C7N77_14950.
  beta-D-Glucoside <=> D-Glucose. beta-D-Glucoside + H2O <=> D-Glucose + ROH (R03527, EC 3.2.1.21). Catalysed by beta-glucosidase: C7N77_14950.
  L-Arabinose <=> L-Ribulose (R01761, EC 5.3.1.4). Catalysed by L-arabinose isomerase: C7N77_15905.
  O-Succinyl-L-homoserine <=> 2-Oxobutanoate. O-Succinyl-L-homoserine + H2O <=> 2-Oxobutanoate + Succinate + Ammonia (R00999, EC 2.5.1.48). Catalysed by cystathionine gamma-synthase: metB.
  O-Succinyl-L-homoserine <=> L-Homocysteine. O-Succinyl-L-homoserine + Hydrogen sulfide <=> L-Homocysteine + Succinate (R01288, EC 2.5.1.48). Catalysed by cystathionine gamma-synthase: metB.
  3-Hydroxyanthranilate <=> Cinnavalininate. 2 3-Hydroxyanthranilate + 4 Oxygen <=> Cinnavalininate + 2 Superoxide + 2 Hydrogen peroxide + 2 H+ (R02670, EC 1.11.1.21, 1.11.1.6). Catalysed by catalase: C7N77_05785; catalase-peroxidase: katG.
  Nicotinate D-ribonucleotide <=> Nicotinate. Nicotinate D-ribonucleotide + Diphosphate + ADP + Orthophosphate <=> Nicotinate + 5-Phospho-alpha-D-ribose 1-diphosphate + ATP + H2O + H+ (R01724, EC 6.3.4.21). Catalysed by nicotinate phosphoribosyltransferase: pncB (C7N77_04885).
  Nicotinate <=> Nicotinamide. Nicotinamide + H2O <=> Nicotinate + Ammonia (R01268, EC 3.5.1.19). Catalysed by nicotinamidase/pyrazinamidase: C7N77_04890.
  Nicotinate D-ribonucleotide <=> Deamino-NAD+. Deamino-NAD+ + H2O <=> AMP + Nicotinate D-ribonucleotide (R03004, EC 3.6.1.22, 3.6.1.9). Catalysed by NAD+ diphosphatase: C7N77_07320; nucleoside triphosphate diphosphatase: C7N77_07480.
  Nicotinate D-ribonucleotide <=> Nicotinate D-ribonucleoside. Nicotinate D-ribonucleotide + H2O <=> Nicotinate D-ribonucleoside + Orthophosphate (R03346, EC 3.1.3.5). Catalysed by 5'-nucleotidase: C7N77_15780, C7N77_19155; 5'-nucleotidase: C7N77_12375; 5'/3'-nucleotidase: C7N77_07515; 5'-nucleotidase / UDP-sugar diphosphatase: ushA.
  Nicotinate D-ribonucleoside <=> Nicotinate. Nicotinate D-ribonucleoside + Orthophosphate <=> Nicotinate + alpha-D-Ribose 1-phosphate + H+ (R02295, EC 2.4.2.1). Catalysed by purine-nucleoside phosphorylase: deoD.
  NAD+ <=> NADP+. ATP + NAD+ <=> ADP + NADP+ (R00104, EC 2.7.1.23). Catalysed by NAD+ kinase: C7N77_10555.
  NAD+ <=> Nicotinamide. NAD+ + Histone N6-acetyl-L-lysine + H2O <=> Nicotinamide + Histone-L-lysine + O-Acetyl-ADP-ribose + H+ (R10633, EC 2.3.1.286). Catalysed by NAD-dependent protein deacetylase/lipoamidase: C7N77_13930.
  NAD+ <=> Nicotinamide. NAD+ + Protein N6-acetyl-L-lysine + H2O <=> Nicotinamide + Protein lysine + O-Acetyl-ADP-ribose + H+ (R10634, EC 2.3.1.286). Catalysed by NAD-dependent protein deacetylase/lipoamidase: C7N77_13930.
  NAD+ <=> NADP+. NADPH + NAD+ + H+ <=> NADP+ + NADH + H+ (R13176, EC 7.1.1.1). Catalysed by proton-translocating NAD(P)+ transhydrogenase subunit alpha: pntA (C7N77_05365); proton-translocating NAD(P)+ transhydrogenase subunit beta: C7N77_05370.
  dGDP <=> dGTP. dGTP + Pyruvate <=> dGDP + Phosphoenolpyruvate (R01858, EC 2.7.1.40). Catalysed by pyruvate kinase: C7N77_10360, pyk.
  dGDP <=> dGMP. ATP + dGMP <=> ADP + dGDP (R02090, EC 2.7.4.8). Catalysed by guanylate kinase: C7N77_03930.
  dCDP <=> dCMP. ATP + dCMP <=> ADP + dCDP (R01665, EC 2.7.4.25). Catalysed by CMP/dCMP kinase: C7N77_12965.
  Links Enzyme N6-(lipoyl)lysine + 4-Methyl-2-oxopentanoate and [Dihydrolipoyllysine-residue (2-methylpropanoyl)transferase] S-(3-methylbutanoyl)dihydrolipoyllysine. 4-Methyl-2-oxopentanoate + Enzyme N6-(lipoyl)lysine <=> [Dihydrolipoyllysine-residue (2-methylpropanoyl)transferase] S-(3-methylbutanoyl)dihydrolipoyllysine + CO2 (R01702, EC 1.2.4.4). Catalysed by 2-oxoisovalerate dehydrogenase E1 component subunit alpha: pdhA; 2-oxoisovalerate dehydrogenase E1 component subunit beta: C7N77_11115.
  L-Alanine <=> Pyruvate. L-Alanine + NAD+ + H2O <=> Pyruvate + Ammonia + NADH + H+ (R00396, EC 1.4.1.1). Catalysed by alanine dehydrogenase: ald (C7N77_15580).
  L-Alanine <=> D-Alanine (R00401, EC 5.1.1.1). Catalysed by alanine racemase: alr (C7N77_08520).
  L-Citrulline <=> L-Arginine. L-Arginine + H2O <=> L-Citrulline + Ammonia (R00552, EC 3.5.3.6). Catalysed by arginine deiminase: arcA (C7N77_05295).
  L-Arginine <=> D-Arginine (R00567, EC 5.1.1.10). Catalysed by amino-acid racemase: C7N77_00365; amino-acid racemase: alr.
  4-Guanidinobutanal <=> 4-Guanidinobutanoate. 4-Guanidinobutanal + NAD+ + H2O <=> 4-Guanidinobutanoate + NADH + H+ (R03177, EC 1.2.1.54). Catalysed by 4-guanidinobutyraldehyde dehydrogenase / NAD-dependent aldehyde dehydrogenase: C7N77_03345.
  Indole <=> L-Tryptophan. L-Tryptophan + H2O <=> Indole + Pyruvate + Ammonia (R00673, EC 4.1.99.1). Catalysed by tryptophanase: tnaA (C7N77_04550).
  Indole <=> L-Tryptophan. L-Serine + Indole <=> L-Tryptophan + H2O (R00674, EC 4.2.1.20). Catalysed by tryptophan synthase alpha chain: C7N77_10840; tryptophan synthase beta chain: trpB.
  Pyridoxal phosphate <=> Pyridoxamine phosphate. Pyridoxamine phosphate + H2O + Oxygen <=> Pyridoxal phosphate + Ammonia + Hydrogen peroxide (R00277, EC 1.4.3.5). Catalysed by pyridoxamine 5'-phosphate oxidase: pdxH.
  Pyridoxamine phosphate <=> Pyridoxamine. ATP + Pyridoxamine <=> ADP + Pyridoxamine phosphate (R02493, EC 2.7.1.35). Catalysed by pyridoxine kinase: C7N77_13480.
  D-Gluconic acid <=> 6-Phospho-D-gluconate. ATP + D-Gluconic acid <=> ADP + 6-Phospho-D-gluconate (R01737, EC 2.7.1.12). Catalysed by gluconokinase: idnK (C7N77_03130).
  2-Dehydro-3-deoxy-D-gluconate <=> (4S)-4,6-Dihydroxy-2,5-dioxohexanoate. 2-Dehydro-3-deoxy-D-gluconate + NAD+ <=> (4S)-4,6-Dihydroxy-2,5-dioxohexanoate + NADH + H+ (R01542, EC 1.1.1.127). Catalysed by 2-dehydro-3-deoxy-D-gluconate 5-dehydrogenase: kduD (C7N77_15850).
  O-Phospho-L-serine <=> L-Cysteine. O-Phospho-L-serine + Hydrogen sulfide <=> L-Cysteine + Orthophosphate (R07274, EC 2.5.1.47). Catalysed by cysteine synthase: cysK.
  Thiamine <=> Thiamin monophosphate. ATP + Thiamine <=> ADP + Thiamin monophosphate (R02134, EC 2.7.1.89). Catalysed by thiamine kinase: C7N77_16505.
  Thymine <=> Thymidine. Thymidine + Orthophosphate <=> Thymine + 2-Deoxy-D-ribose 1-phosphate (R01570, EC 2.4.2.2, 2.4.2.4). Catalysed by thymidine phosphorylase: deoA (C7N77_01500); purine/pyrimidine-nucleoside phosphorylase: C7N77_14740.
  Thymidine <=> dTMP. ATP + Thymidine <=> ADP + dTMP (R01567, EC 2.7.1.21). Catalysed by thymidine kinase: C7N77_13035.
  dTTP <=> dTMP. dTTP + H2O <=> dTMP + Diphosphate (R11323, EC 3.6.1.9, 3.6.1.-). Catalysed by nucleoside triphosphate diphosphatase: C7N77_07480; nucleoside triphosphate pyrophosphatase: C7N77_02515.
  dTMP <=> Thymine. dTMP + H2O <=> Thymine + 2-Deoxy-D-ribose 1-phosphate (R12956, EC 3.2.2.10). Catalysed by pyrimidine/purine-5'-nucleotide nucleosidase: C7N77_09140.
  Thymidine <=> dTMP. dTMP + H2O <=> Thymidine + Orthophosphate (R01569, EC 3.1.3.5, 3.1.3.89, 3.1.3.-). Catalysed by 5'-nucleotidase: C7N77_15780, C7N77_19155; 5'-nucleotidase: C7N77_12375; 5'/3'-nucleotidase: C7N77_07515; 5'-deoxynucleotidase: C7N77_15295; pyrimidine 5'-nucleotidase: C7N77_13630; 5'-nucleotidase / UDP-sugar diphosphatase: ushA.
  7,8-Diaminononanoate <=> 8-Amino-7-(carboxyamino)nonanoate. 7,8-Diaminononanoate + CO2 <=> 8-Amino-7-(carboxyamino)nonanoate (R12933, EC 6.3.3.3). Catalysed by dethiobiotin synthetase: bioD.
  3-Hydroxypimeloyl-CoA <=> 3-Oxopimeloyl-CoA. 3-Hydroxypimeloyl-CoA + NAD+ <=> 3-Oxopimeloyl-CoA + NADH + H+ (R05305, EC 1.1.1.35). Catalysed by 3-hydroxyacyl-CoA dehydrogenase / enoyl-CoA hydratase / 3-hydroxybutyryl-CoA epimerase: fadJ; 3-hydroxyacyl-CoA dehydrogenase / enoyl-CoA hydratase / 3-hydroxybutyryl-CoA epimerase / enoyl-CoA isomerase: fadB.
  3-Oxopimeloyl-CoA <=> Glutaryl-CoA. 3-Oxopimeloyl-CoA + CoA <=> Glutaryl-CoA + Acetyl-CoA (R05586, EC 2.3.1.16). Catalysed by acetyl-CoA acyltransferase: C7N77_04665, fadI.
  Biotin <=> Biotinyl-5'-AMP. ATP + Biotin <=> Diphosphate + Biotinyl-5'-AMP (R01074, EC 6.3.4.15). Catalysed by BirA family transcriptional regulator, biotin operon repressor / biotin---[acetyl-CoA-carboxylase] ligase: C7N77_05555.
  Biotinyl-5'-AMP <=> Holo-[carboxylase]. Biotinyl-5'-AMP + Apo-[carboxylase] <=> AMP + Holo-[carboxylase] (R05145, EC 6.3.4.15). Catalysed by BirA family transcriptional regulator, biotin operon repressor / biotin---[acetyl-CoA-carboxylase] ligase: C7N77_05555.
  HCO3- <=> CO2. HCO3- + H+ <=> CO2 + H2O (R10092, EC 4.2.1.1). Catalysed by carbonic anhydrase: C7N77_02665; carbonic anhydrase: C7N77_20225.
  Starch <=> Dextrin. Starch <=> Dextrin + Maltose (R02112, EC 3.2.1.1). Catalysed by alpha-amylase: C7N77_07575, C7N77_09425.
  Maltodextrin <=> Maltose. Maltodextrin + H2O <=> Maltose (R11262, EC 3.2.1.1). Catalysed by alpha-amylase: C7N77_07575, C7N77_09425.
  Maltose <=> D-Glucose. Maltose + H2O <=> 2 D-Glucose (R00028, EC 3.2.1.20). Catalysed by alpha-glucosidase: C7N77_05005.
  Maltose <=> D-Glucose. Amylose + n D-Glucose <=> n Maltose (R05196, EC 2.4.1.25). Catalysed by 4-alpha-glucanotransferase: C7N77_00475.
  Tetrahydrobiopterin <=> 4a-Hydroxytetrahydrobiopterin. L-Phenylalanine + Tetrahydrobiopterin + Oxygen <=> L-Tyrosine + 4a-Hydroxytetrahydrobiopterin (R07211, EC 1.14.16.1). Catalysed by phenylalanine-4-hydroxylase: C7N77_15465.
  4a-Hydroxytetrahydrobiopterin <=> Dihydrobiopterin. 4a-Hydroxytetrahydrobiopterin <=> Dihydrobiopterin + H2O (R04734, EC 4.2.1.96). Catalysed by 4a-hydroxytetrahydrobiopterin dehydratase: C7N77_15460.
  Tetrahydrobiopterin <=> 7,8-Dihydrobiopterin. Tetrahydrobiopterin + NADP+ <=> 7,8-Dihydrobiopterin + NADPH + H+ (R11765, EC 1.5.1.3). Catalysed by dihydrofolate reductase: C7N77_20185.
  O-Acetyl-L-serine <=> S-Sulfo-L-cysteine. O-Acetyl-L-serine + Thiosulfate <=> S-Sulfo-L-cysteine + Acetate (R03132, EC 2.5.1.144). Catalysed by S-sulfo-L-cysteine synthase (O-acetyl-L-serine-dependent): C7N77_18325.
  Naringenin <=> Naringenin 7-O-beta-D-glucoside. Naringenin 7-O-beta-D-glucoside + H2O <=> Naringenin + beta-D-Glucose (R13081, EC 3.2.1.21). Catalysed by beta-glucosidase: C7N77_14950.
  (S)-4-Hydroxymandelonitrile <=> Dhurrin. Dhurrin + H2O <=> (S)-4-Hydroxymandelonitrile + beta-D-Glucose (R10035, EC 3.2.1.21). Catalysed by beta-glucosidase: C7N77_14950.
  Reduced FMN <=> FMN. Reduced FMN + NADP+ <=> FMN + NADPH + H+ (R05706, EC 1.5.1.38). Catalysed by FMN reductase (NADPH): C7N77_12935.
  Reduced FMN <=> Prenylated FMNH2. Dimethylallyl phosphate + Reduced FMN <=> Prenylated FMNH2 + Orthophosphate (R11225, EC 2.5.1.129). Catalysed by flavin prenyltransferase: C7N77_07740.
  L-Ribulose 5-phosphate <=> L-Ribulose. ATP + L-Ribulose <=> ADP + L-Ribulose 5-phosphate (R02439, EC 2.7.1.16). Catalysed by L-ribulokinase: C7N77_15895.
  S-(Hydroxymethyl)glutathione <=> S-Formylglutathione. S-(Hydroxymethyl)glutathione + NAD+ <=> S-Formylglutathione + NADH + H+ (R06983, EC 1.1.1.284). Catalysed by S-(hydroxymethyl)glutathione dehydrogenase / alcohol dehydrogenase: C7N77_03490.
  S-Formylglutathione <=> Formate. S-Formylglutathione + H2O <=> Formate + Glutathione (R00527, EC 3.1.2.12). Catalysed by S-formylglutathione hydrolase: fghA (C7N77_03495).
  Trimethylamine <=> Trimethylamine N-oxide. Trimethylamine + 2 Ferricytochrome c + H2O <=> Trimethylamine N-oxide + 2 Ferrocytochrome c + 2 H+ (R02560, EC 1.7.2.3). Catalysed by trimethylamine-N-oxide reductase (cytochrome c): C7N77_20015; trimethylamine-N-oxide reductase (cytochrome c): C7N77_05525.
  (GalNAc)2 (GlcA)1 (S)2 <=> DWA-2. G12336 + H2O <=> DWA-2 + N-Acetylgalactosamine 4-sulfate (R07825, EC 3.2.1.35). Catalysed by hyaluronoglucosaminidase: C7N77_18495.
  Molybdoenzyme molybdenum cofactor <=> Guanylyl molybdenum cofactor. Molybdoenzyme molybdenum cofactor + GTP <=> Guanylyl molybdenum cofactor + Diphosphate (R11581, EC 2.7.7.77). Catalysed by molybdenum cofactor guanylyltransferase: C7N77_10315.
  Molybdoenzyme molybdenum cofactor <=> Cytidylyl molybdenum cofactor. Molybdoenzyme molybdenum cofactor + CTP <=> Cytidylyl molybdenum cofactor + Diphosphate (R11582, EC 2.7.7.76). Catalysed by molybdenum cofactor cytidylyltransferase: C7N77_18210.
  Ureidoacrylate <=> Aminoacrylate. Ureidoacrylate + H2O <=> Aminoacrylate + Carbamate (R09980, EC 3.5.1.110). Catalysed by ureidoacrylate peracid hydrolase: C7N77_19560.
  Propanoate <=> Propanoyl-CoA. ATP + Propanoate + CoA <=> AMP + Diphosphate + Propanoyl-CoA (R00925, EC 6.2.1.1). Catalysed by acetyl-CoA synthetase: acs.
  Propanoate <=> Propanoyl phosphate. ATP + Propanoate <=> ADP + Propanoyl phosphate (R01353, EC 2.7.2.1). Catalysed by acetate kinase: C7N77_08010, C7N77_20730.
  D-Tagatose 6-phosphate <=> D-Tagatose 1,6-bisphosphate. D-Tagatose 6-phosphate + ATP <=> D-Tagatose 1,6-bisphosphate + ADP (R03236, EC 2.7.1.11). Catalysed by 6-phosphofructokinase 1: pfkA.
  D-Tagatose 6-phosphate <=> D-Tagatose 1,6-bisphosphate. CTP + D-Tagatose 6-phosphate <=> CDP + D-Tagatose 1,6-bisphosphate (R03237, EC 2.7.1.11). Catalysed by 6-phosphofructokinase 1: pfkA.
  D-Tagatose 6-phosphate <=> D-Tagatose 1,6-bisphosphate. UTP + D-Tagatose 6-phosphate <=> UDP + D-Tagatose 1,6-bisphosphate (R03238, EC 2.7.1.11). Catalysed by 6-phosphofructokinase 1: pfkA.
  D-Tagatose 6-phosphate <=> D-Tagatose 1,6-bisphosphate. ITP + D-Tagatose 6-phosphate <=> IDP + D-Tagatose 1,6-bisphosphate (R03239, EC 2.7.1.11). Catalysed by 6-phosphofructokinase 1: pfkA.
  myo-Inositol 4-phosphate <=> myo-Inositol. myo-Inositol 4-phosphate + H2O <=> myo-Inositol + Orthophosphate (R01186, EC 3.1.3.25). Catalysed by myo-inositol-1(or 4)-monophosphatase: C7N77_12450, C7N77_17330.
  Glycerone <=> Glycerone phosphate. Phosphoenolpyruvate + Glycerone <=> Pyruvate + Glycerone phosphate (R01012, EC 2.7.1.121). Catalysed by phosphoenolpyruvate---glycerone phosphotransferase subunit DhaK: C7N77_05715; phosphoenolpyruvate---glycerone phosphotransferase subunit DhaL: dhaL (C7N77_05720); phosphoenolpyruvate---glycerone phosphotransferase subunit DhaM: C7N77_05725.
  Agmatine <=> N-Carbamoylputrescine. Agmatine + H2O <=> N-Carbamoylputrescine + Ammonia (R01416, EC 3.5.3.12). Catalysed by agmatine deiminase: aguA (C7N77_00275), C7N77_05740, C7N77_05750.
  4-Aminobutyraldehyde <=> 4-Aminobutanoate. 4-Aminobutyraldehyde + NAD+ + H2O <=> 4-Aminobutanoate + NADH + H+ (R02549, EC 1.2.1.19, 1.2.1.-). Catalysed by aminobutyraldehyde dehydrogenase: C7N77_06735; 4-guanidinobutyraldehyde dehydrogenase / NAD-dependent aldehyde dehydrogenase: C7N77_03345.
  Putrescine <=> 4-Aminobutyraldehyde. Putrescine + Pyruvate <=> 4-Aminobutyraldehyde + L-Alanine (R08714, EC 2.6.1.113). Catalysed by putrescine---pyruvate transaminase: C7N77_05055.
  3,4-Dihydroxymandelaldehyde <=> 3,4-Dihydroxyphenylethyleneglycol. 3,4-Dihydroxyphenylethyleneglycol + NAD+ <=> 3,4-Dihydroxymandelaldehyde + NADH + H+ (R04880, EC 1.1.1.1). Catalysed by S-(hydroxymethyl)glutathione dehydrogenase / alcohol dehydrogenase: C7N77_03490; acetaldehyde dehydrogenase / alcohol dehydrogenase: C7N77_16960; alcohol dehydrogenase: C7N77_18540.
  Creatinine <=> N-Methylhydantoin. Creatinine + H2O <=> N-Methylhydantoin + Ammonia (R02922, EC 3.5.4.21). Catalysed by cytosine/creatinine deaminase: C7N77_04355.
  L-Glutamate 5-semialdehyde <=> L-Glutamate. L-Glutamate 5-semialdehyde + NAD+ + H2O <=> L-Glutamate + NADH + H+ (R00245, EC 1.2.1.88). Catalysed by RHH-type transcriptional regulator, proline utilization regulon repressor / proline dehydrogenase / delta 1-pyrroline-5-carboxylate dehydrogenase: putA.
  3'-Phosphoadenylyl sulfate <=> Adenylyl sulfate. 3'-Phosphoadenylyl sulfate + H2O <=> Adenylyl sulfate + Orthophosphate (R00508, EC 3.1.3.7). Catalysed by 3'(2'), 5'-bisphosphate nucleotidase: cysQ (C7N77_00085), cysQ (C7N77_07065).
  D-Galactose <=> D-Tagatose (R13545, EC 5.3.1.4). Catalysed by L-arabinose isomerase: C7N77_15905.
  Lactose <=> alpha-D-Glucose + D-Galactose. Lactose + H2O <=> alpha-D-Glucose + D-Galactose (R01678, EC 3.2.1.23). Catalysed by beta-galactosidase: lacZ (C7N77_05265); evolved beta-galactosidase subunit alpha: C7N77_03540; evolved beta-galactosidase subunit beta: C7N77_03535.
  Raffinose <=> Sucrose. Raffinose + H2O <=> D-Galactose + Sucrose (R01103, EC 3.2.1.22). Catalysed by alpha-galactosidase: C7N77_15945.
  Raffinose <=> Melibiose. Raffinose + H2O <=> Melibiose + D-Fructose (R02410, EC 3.2.1.26). Catalysed by beta-fructofuranosidase: C7N77_10590.
  Melibiose <=> D-Glucose. Melibiose + H2O <=> D-Galactose + D-Glucose (R01101, EC 3.2.1.22). Catalysed by alpha-galactosidase: C7N77_15945.
  Stachyose <=> D-Gal alpha 1->6D-Gal alpha 1->6D-Glucose. Stachyose + H2O <=> D-Gal alpha 1->6D-Gal alpha 1->6D-Glucose + D-Fructose (R03635, EC 3.2.1.26). Catalysed by beta-fructofuranosidase: C7N77_10590.
  D-Gal alpha 1->6D-Gal alpha 1->6D-Glucose <=> D-Galactose. D-Gal alpha 1->6D-Gal alpha 1->6D-Glucose + H2O <=> D-Galactose + Melibiose (R05549, EC 3.2.1.22). Catalysed by alpha-galactosidase: C7N77_15945.
  Raffinose <=> Stachyose. Stachyose + H2O <=> Raffinose + D-Galactose (R03634, EC 3.2.1.22). Catalysed by alpha-galactosidase: C7N77_15945.
  sn-Glycerol 3-phosphate <=> Glycerone phosphate. sn-Glycerol 3-phosphate + NAD+ <=> Glycerone phosphate + NADH + H+ (R00842, EC 1.1.1.94). Catalysed by glycerol-3-phosphate dehydrogenase (NAD(P)+): C7N77_03075.
  sn-Glycerol 3-phosphate <=> Glycerone phosphate. sn-Glycerol 3-phosphate + NADP+ <=> Glycerone phosphate + NADPH + H+ (R00844, EC 1.1.1.94). Catalysed by glycerol-3-phosphate dehydrogenase (NAD(P)+): C7N77_03075.
  sn-Glycerol 3-phosphate <=> Glycerol. ATP + Glycerol <=> ADP + sn-Glycerol 3-phosphate (R00847, EC 2.7.1.30). Catalysed by glycerol kinase: glpK (C7N77_17615).
  sn-Glycerol 3-phosphate <=> Glycerone phosphate. sn-Glycerol 3-phosphate + FAD <=> Glycerone phosphate + FADH2 (R00848, EC 1.1.5.3). Catalysed by glycerol-3-phosphate dehydrogenase: C7N77_13240, C7N77_17595; glycerol-3-phosphate dehydrogenase subunit B: C7N77_13235; glycerol-3-phosphate dehydrogenase subunit C: glpC (C7N77_13230).
  sn-Glycerol 3-phosphate <=> 1-Acyl-sn-glycerol 3-phosphate. Acyl phosphate + sn-Glycerol 3-phosphate <=> 1-Acyl-sn-glycerol 3-phosphate + Orthophosphate (R12241, EC 2.3.1.275). Catalysed by acyl phosphate:glycerol-3-phosphate acyltransferase: C7N77_06525.
  1,2-Diacyl-sn-glycerol <=> Phosphatidate. ATP + 1,2-Diacyl-sn-glycerol <=> ADP + Phosphatidate (R02240, EC 2.7.1.107). Catalysed by diacylglycerol kinase (ATP): C7N77_11870.
  N-Acetyl-D-glucosamine 6-phosphate <=> D-Glucosamine 6-phosphate. N-Acetyl-D-glucosamine 6-phosphate + H2O <=> D-Glucosamine 6-phosphate + Acetate (R02059, EC 3.5.1.25). Catalysed by N-acetylglucosamine-6-phosphate deacetylase: C7N77_18230.
  1-Aminocyclopropane-1-carboxylate <=> 2-Oxobutanoate. 1-Aminocyclopropane-1-carboxylate + H2O <=> 2-Oxobutanoate + Ammonia (R00997, EC 3.5.99.7). Catalysed by 1-aminocyclopropane-1-carboxylate deaminase: C7N77_02620.
  Lactosylceramide <=> Globotriaosylceramide. H2O + Globotriaosylceramide <=> D-Galactose + Lactosylceramide (R05961, EC 3.2.1.22). Catalysed by alpha-galactosidase: C7N77_15945.
  Globotriaosylceramide <=> Globoside. H2O + Globoside <=> N-Acetyl-D-galactosamine + Globotriaosylceramide (R05963, EC 3.2.1.52). Catalysed by hexosaminidase: C7N77_18215, C7N77_18895.
  GM3 <=> GM2. GM2 + H2O <=> GM3 + N-Acetyl-D-galactosamine (R06004, EC 3.2.1.52). Catalysed by hexosaminidase: C7N77_18215, C7N77_18895.
  5-Dehydro-4-deoxy-D-glucuronate <=> (4S)-4,6-Dihydroxy-2,5-dioxohexanoate (R04383, EC 5.3.1.17). Catalysed by 4-deoxy-L-threo-5-hexosulose-uronate ketol-isomerase: C7N77_15845.
  CDP-diacylglycerol <=> Phosphatidylglycerophosphate. CDP-diacylglycerol + sn-Glycerol 3-phosphate <=> CMP + Phosphatidylglycerophosphate (R01801, EC 2.7.8.5). Catalysed by CDP-diacylglycerol---glycerol-3-phosphate 3-phosphatidyltransferase: pgsA (C7N77_11575).
  Phosphatidylglycerophosphate <=> Phosphatidylglycerol. Phosphatidylglycerophosphate + H2O <=> Phosphatidylglycerol + Orthophosphate (R02029, EC 3.1.3.27). Catalysed by phosphatidylglycerophosphatase A: C7N77_19940; phosphatidylglycerophosphatase B: C7N77_12110.
  Cardiolipin <=> Phosphatidylglycerol. 2 Phosphatidylglycerol <=> Cardiolipin + Glycerol (R07390, EC 2.7.8.-). Catalysed by cardiolipin synthase A/B: cls (C7N77_09870).
  Cardiolipin <=> Phosphatidylglycerol. Phosphatidylglycerol + Phosphatidylethanolamine <=> Cardiolipin + Ethanolamine (R11062, EC 2.7.8.-). Catalysed by cardiolipin synthase C: C7N77_02725.
  D-Glucose 6-phosphate <=> D-Glucose. ATP + D-Glucose <=> ADP + D-Glucose 6-phosphate (R00299, EC 2.7.1.2). Catalysed by glucokinase: C7N77_10980.
  D-Glucose 6-phosphate <=> D-Fructose 6-phosphate (R00771, EC 5.3.1.9). Catalysed by glucose-6-phosphate isomerase: C7N77_04740.
  Lactosylceramide <=> Glucosylceramide. Lactosylceramide + H2O <=> Glucosylceramide + D-Galactose (R03355, EC 3.2.1.23). Catalysed by beta-galactosidase: lacZ.
